Automatically generated model for Zebrafish-Brain-het - Zebrafish-Brain-het (SimonLammmm/ad-pd-retinoid): Nucleotide Salvage Pathway
Organism: an organism or community that the file does not name
54 reactions.
The model file names no subsystems; reactions are grouped by the subsystem or pathway that their identifiers have in BiGG, VMH, KEGG or MetaCyc, so a group may be only a fragment of its pathway.

reaction | equation | compartment | EC | gene rule | PMID
ATP diphosphate-lyase (cyclizing; 3',5'-cyclic-AMP-forming) [plasma membrane] | ATP => Diphosphate + CAMP | cytoplasm | 4.6.1.1 | - | -
adenosine 3',5'-phosphate 5'-nucleotidohydrolase [cytosol] | H2O + CAMP => AMP + H+ | cytoplasm | 3.1.4.17 | - | -
ATP:AMP phosphotransferase [cytosol] | ATP + AMP <=> 2 ADP | cytoplasm | 2.7.4.3 | - | -
ATP:UDP phosphotransferase [cytosol] | ATP + UDP <=> ADP + UTP | cytoplasm | 2.7.4.6 | - | -
Adenosine 5'-monophosphate phosphohydrolase [cytosol] | H2O + AMP => Phosphate + Adenosine | cytoplasm | 3.1.3.5 | - | -
ATP:adenosine 5'-phosphotransferase [cytosol] | ATP + Adenosine => ADP + AMP + H+ | cytoplasm | 2.7.1.20 | - | -
Adenosine:phosphate alpha-D-ribosyltransferase [cytosol] | Phosphate + Adenosine <=> Adenine + Alpha-D-Ribose 1-phosphate | cytoplasm | 2.4.2.1 | - | -
Deoxyadenosine:orthophosphate ribosyltransferase [cytosol] | Phosphate + Deoxyadenosine <=> Adenine + 2-Deoxy-D-ribose 1-phosphate | cytoplasm | 2.4.2.1 | - | -
Deoxyguanosine:orthophosphate ribosyltransferase [cytosol] | Phosphate + Deoxyguanosine <=> Guanine + 2-Deoxy-D-ribose 1-phosphate | cytoplasm | 2.4.2.1 | - | -
deoxyuridine:orthophosphate 2-deoxy-D-ribosyltransferase; [cytosol] | Phosphate + Deoxyuridine <=> Uracil + 2-Deoxy-D-ribose 1-phosphate | cytoplasm | 2.4.2.1 | - | -
UMP:diphosphate phospho-alpha-D-ribosyltransferase [cytosol] | Diphosphate + UMP <=> Uracil + 5-Phospho-alpha-D-ribose 1-diphosphate | cytoplasm | 2.4.2.9 | - | -
Uridine:phosphate alpha-D-ribosyltransferase [cytosol] | Phosphate + Uridine <=> Uracil + Alpha-D-Ribose 1-phosphate | cytoplasm | 2.4.2.3 | - | -
guanosine:phosphate alpha-D-ribosyltransferase [cytosol] | Phosphate + Guanosine <=> Guanine + Alpha-D-Ribose 1-phosphate | cytoplasm | 2.4.2.1 | - | -
Guanine aminohydrolase [cytosol] | H2O + Guanine => Ammonia + Xanthine | cytoplasm | 3.5.4.3 | - | -
Xanthosine:orthophosphate ribosyltransferase [cytosol] | Phosphate + Xanthosine <=> Xanthine + Alpha-D-Ribose 1-phosphate | cytoplasm | 2.4.2.1 | - | -
AMP:diphosphate phospho-D-ribosyltransferase [cytosol] | Diphosphate + AMP => 5-Phospho-alpha-D-ribose 1-diphosphate + Adenine | cytoplasm | 2.4.2.7, 2.4.2.8 | - | -
ATP:GDP phosphotransferase [cytosol] | ATP + GDP <=> ADP + GTP | cytoplasm | 2.7.4.6 | - | -
GTP:pyruvate 2-O-phosphotransferase [cytosol] | Pyruvate + GTP + H+ => GDP + Phosphoenolpyruvate | cytoplasm | 2.7.1.40 | - | -
GTP diphosphate-lyase (cyclizing; 3',5'-cyclic-GMP-forming) [plasma membrane] | GTP => Diphosphate + 3',5'-Cyclic GMP | cytoplasm | 4.6.1.2, 4.6.1.1 | - | -
Guanosine 3',5'-cyclic phosphate 5'-nucleotidohydrolase [cytosol] | H2O + 3',5'-Cyclic GMP => GMP | cytoplasm | 3.1.4.17, 3.1.4.35 | - | -
ATP:GMP phosphotransferase [cytosol] | ATP + GMP <=> ADP + GDP | cytoplasm | 2.7.4.8 | - | -
Guanosine 5'-monophosphate phosphohydrolase [cytosol] | H2O + GMP => Phosphate + Guanosine | cytoplasm | 3.1.3.5 | - | -
GMP:diphosphate 5-phospho-alpha-D-ribosyltransferase [cytosol] | Diphosphate + GMP => 5-Phospho-alpha-D-ribose 1-diphosphate + Guanine | cytoplasm | 2.4.2.7, 2.4.2.8 | - | -
Cytidine-5'-monophosphate phosphohydrolase [cytosol] | H2O + CMP => Phosphate + Cytidine | cytoplasm | 3.1.3.5 | - | -
ATP:cytidine 5'-phosphotransferase [cytosol] | ATP + Cytidine => ADP + CMP | cytoplasm | 2.7.1.48 | - | -
Cytidine aminohydrolase [cytosol] | H2O + Cytidine => Ammonia + Uridine | cytoplasm | 3.5.4.5 | - | -
ATP:uridine 5'-phosphotransferase [cytosol] | ATP + Uridine => ADP + UMP | cytoplasm | 2.7.1.48 | - | -
ATP:UMP phosphotransferase [cytosol] | ATP + UMP <=> ADP + UDP | cytoplasm | 2.7.4.14 | - | -
Uridine 5'-monophosphate phosphohydrolase [cytosol] | H2O + UMP => Phosphate + Uridine | cytoplasm | 3.1.3.5 | - | -
GTP:uridine 5'-phosphotransferase [cytosol] | GTP + Uridine => GDP + UMP | cytoplasm | 2.7.1.48 | - | -
ATP:CMP phosphotransferase [cytosol] | ATP + CMP <=> ADP + CDP | cytoplasm | 2.7.4.14 | - | -
ATP:CDP phosphotransferase [cytosol] | ATP + CDP <=> ADP + CTP | cytoplasm | 2.7.4.6 | - | -
2'-Deoxycytidine diphosphate:oxidized-thioredoxin 2'-oxidoreductase [cytosol] | CDP + Reduced thioredoxin => H2O + Oxidized thioredoxin + DCDP | cytoplasm | 1.17.4.1 | - | -
ATP:dCDP phosphotransferase [cytosol] | ATP + DCDP <=> ADP + DCTP | cytoplasm | 2.7.4.6 | - | -
ADP-ribose ribophosphohydrolase [cytosol] | H2O + ADPribose => AMP + Ribose 5-phosphate | cytoplasm | 3.6.1.13 | - | -
ATP:dAMP phosphotransferase [cytosol] | ATP + DAMP <=> ADP + DADP | cytoplasm | 2.7.4.3 | - | -
ATP:dADP phosphotransferase [cytosol] | ATP + DADP <=> ADP + DATP | cytoplasm | 2.7.4.6 | - | -
2'-Deoxyguanosine 5'-monophosphate phosphohydrolase [cytosol] | H2O + DGMP => Phosphate + Deoxyguanosine | cytoplasm | 3.1.3.5 | - | -
2'-Deoxyadenosine 5'-diphosphate:oxidized-thioredoxin 2'-oxidoreductase [cytosol] | ADP + Reduced thioredoxin => H2O + DADP + Oxidized thioredoxin | cytoplasm | 1.17.4.1 | - | -
2'-Deoxyuridine 5'-diphosphate:oxidized-thioredoxin 2'-oxidoreductase [cytosol] | UDP + Reduced thioredoxin => H2O + Oxidized thioredoxin + DUDP | cytoplasm | 1.17.4.1 | - | -
ATP:dUDP phosphotransferase [cytosol] | ATP + DUDP <=> ADP + DUTP | cytoplasm | 2.7.4.6 | - | -
dUTP nucleotidohydrolase [cytosol] | H2O + DUTP => Diphosphate + DUMP | cytoplasm | 3.6.1.23, 3.6.1.19 | - | -
5,10-Methylenetetrahydrofolate:dUMP C-methyltransferase [cytosol] | 5,10-Methylenetetrahydrofolate + DUMP => DTMP + 7,8-Dihydrofolate | cytoplasm | 2.1.1.45 | - | -
Thymidylate 5'-phosphohydrolase [cytosol] | H2O + DTMP => Phosphate + Thymidine | cytoplasm | 3.1.3.5 | - | -
ATP:dTMP phosphotransferase [cytosol] | ATP + DTMP => ADP + DTDP | cytoplasm | 2.7.4.9 | - | -
ATP:dTDP phosphotransferase [cytosol] | ATP + DTDP <=> ADP + DTTP | cytoplasm | 2.7.4.6 | - | -
2'-Deoxyuridine 5'-diphosphate:oxidized-thioredoxin 2'-oxidoreductase [nucleus] | UDP + Reduced thioredoxin => H2O + Oxidized thioredoxin + DUDP | nucleoplasm | 1.17.4.1 | - | -
2'-Deoxyguanosine 5'-diphosphate:oxidized-thioredoxin 2'-oxidoreductase [cytosol] | GDP + Reduced thioredoxin => H2O + Oxidized thioredoxin + DGDP | cytoplasm | 1.17.4.1 | - | -
ATP:dGDP phosphotransferase [cytosol] | ATP + DGDP <=> ADP + DGTP | cytoplasm | 2.7.4.6 | - | -
2'-Deoxyguanosine 5'-diphosphate:oxidized-thioredoxin 2'-oxidoreductase [nucleus] | GDP + Reduced thioredoxin => H2O + Oxidized thioredoxin + DGDP | nucleoplasm | 1.17.4.1 | - | -
2'-Deoxycytidine diphosphate:oxidized-thioredoxin 2'-oxidoreductase [nucleus] | CDP + Reduced thioredoxin => H2O + Oxidized thioredoxin + DCDP | nucleoplasm | 1.17.4.1 | - | -
2'-Deoxyadenosine 5'-monophosphate phosphohydrolase [cytosol] | H2O + DAMP => Phosphate + Deoxyadenosine | cytoplasm | 3.1.3.5 | - | -
Xanthosine 5'-phosphate phosphohydrolase [cytosol] | H2O + Xanthosine 5'-phosphate => Phosphate + Xanthosine | cytoplasm | 3.1.3.5 | - | -
N-Formyl-L-aspartate amidohydrolase [plasma membrane] | AMP + GTP <=> ADP + GDP | cytoplasm | 2.7.4.10, 2.7.4.4 | - | -